One subsystem of AGORA2 Escherichia fergusonii ECD227, a genome-scale metabolic model of Escherichia fergusonii ECD227, version 2.01: 34 reactions and 21 genes.

1. glucosamine-1-phosphate N-acetyltransferase, EC 2.3.1.157
   Acetyl-CoA + D-Glucosamine 1-phosphate → N-Acetyl-D-glucosamine 1-phosphate + Coenzyme A + proton  (cytosol)
   Genes: 981367.3.3964_5_4.peg
   MetaNetX MNXR2417

2. glutamine synthetase (uaaAgld), EC 6.3.1.2
   ATP + Ammonium + Undecaprenyl-diphospho-N-acetylmuramoyl-(N-acetylglucosamine)-L-alanyl-D-glutamyl-L-lysyl-D-alanyl-D-alanine → ADP + proton + hydrogenphosphate + Undecaprenyl-diphospho-N-acetylmuramoyl-(N-acetylglucosamine)-L-alanyl-D-glutaminyl-L-lysyl-D-alanyl-D-alanine  (cytosol)
   Genes: ECD227_RS03570
   MetaNetX MNXR83019

3. Hexadecanoyl(palmitoyl)-glycerol-3-phosphate O-acyltransferase
   Glycerol 3-phosphate + fa6coa,Iso-C16:0 CoA Isohexadecanoyl-CoA ⇌ 1-hexadecanoyl-sn-glycerol 3-phosphate + Coenzyme A  (cytosol)
   Genes: ECD227_RS02590 or (ECD227_RS12435 and ECD227_RS07490)
   MetaNetX MNXR80496

4. phosphoglucosamine mutase, EC 5.4.2.10
   D-Glucosamine 1-phosphate ⇌ D-Glucosamine 6-phosphate  (cytosol)
   Genes: 981367.3.3126_3.peg
   MetaNetX MNXR4183

5. Stearoyl-glycerol-3-phosphate O-acyltransferase
   Glycerol 3-phosphate + Stearoyl-CoA (n-C18:0CoA) → 1-octadecanoyl-sn-glycerol 3-phosphate + Coenzyme A  (cytosol)
   Genes: ECD227_RS02590 or (ECD227_RS12435 and ECD227_RS07490)
   MetaNetX MNXR92341

6. Tetradecanoyl-CoA(myristoyl)-glycerol-3-phosphate O-acyltransferase
   Glycerol 3-phosphate + Tetradecanoyl-CoA (n-C14:0CoA) ⇌ 1-tetradecanoyl-sn-glycerol 3-phosphate + Coenzyme A  (cytosol)
   Genes: ECD227_RS02590 or (ECD227_RS07490 and ECD227_RS12435)
   MetaNetX MNXR28660

7. dTDP-4-amino-4,6-dideoxy-D-glucose transaminase, EC 2.6.1.59
   dTDP-4-dehydro-6-deoxy-alpha-D-glucose(2-) + L-glutamate → 2-Oxoglutarate + dTDP-4-amino-4,6-dideoxy-D-galactose  (cytosol)
   Genes: ECD227_RS04470
   MetaNetX MNXR76035

8. dTDP-4-amino-4,6-dideoxy-D-glucose acetyltransferase, EC 2.3.1.210
   Acetyl-CoA + dTDP-4-amino-4,6-dideoxy-D-galactose → Coenzyme A + dTDP-4-acetamido-4,6-dideoxy-D-galactose + proton  (cytosol)
   Genes: ECD227_RS04465
   MetaNetX MNXR94268

9. DTDP-4-Dehydrorhamnose 3, 5-Epimerase, EC 5.1.3.13
   dTDP-4-dehydro-6-deoxy-alpha-D-glucose(2-) → dTDP-4-dehydro-6-deoxy-L-mannose(2-)  (cytosol)
   MetaNetX MNXR74752

10. myristoyl-lipoteichoic acid synthesis (n=24), linked, N-acetylglucosamine substituted, EC 2.7.8.-
   Myristoyllipoteichoic acid (n=24), linked, unsubstituted + 24 UDP-N-acetyl-alpha-D-glucosamine(2-) ⇌ 24 proton + Myristoyllipoteichoic acid (n=24), linked, N-acetyl-D-glucosamine + 24 UDP  (cytosol)
   Genes: ECD227_RS04435
   MetaNetX MNXR67455

11. palmitoyl-lipoteichoic acid synthesis (n=24), linked, N-acetylglucosamine substituted, EC 2.7.8.-
   Palmitoyllipoteichoic acid (n=24), linked, unsubstituted + 24 UDP-N-acetyl-alpha-D-glucosamine(2-) ⇌ 24 proton + Palmitoyllipoteichoic acid (n=24), linked, N-acetyl-D-glucosamine + 24 UDP  (cytosol)
   Genes: ECD227_RS04435
   MetaNetX MNXR67454

12. stearoyl-lipoteichoic acid synthesis (n=24), linked, N-acetylglucosamine substituted, EC 2.7.8.-
   Stearoyllipoteichoic acid (n=24), linked, unsubstituted + 24 UDP-N-acetyl-alpha-D-glucosamine(2-) ⇌ 24 proton + Stearoyllipoteichoic acid (n=24), linked, N-acetyl-D-glucosamine + 24 UDP  (cytosol)
   Genes: ECD227_RS04435
   MetaNetX MNXR67456

13. anteisopentadecanoyl-lipoteichoic acid synthesis (n=24), linked, N-acetylglucosamine substituted, EC 2.7.8.-
   Anteisopentadecanoyllipoteichoic acid (n=24), linked, unsubstituted + 24 UDP-N-acetyl-alpha-D-glucosamine(2-) ⇌ Anteisopentadecanoyllipoteichoic acid (n=24), linked, N-acetyl-D-glucosamine + 24 proton + 24 UDP  (cytosol)
   Genes: ECD227_RS04435
   MetaNetX MNXR67461

14. anteisoheptadecanoyl-lipoteichoic acid synthesis (n=24), linked, N-acetylglucosamine substituted, EC 2.7.8.-
   Anteisoheptadecanoyllipoteichoic acid (n=24), linked, unsubstituted + 24 UDP-N-acetyl-alpha-D-glucosamine(2-) ⇌ Anteisoheptadecanoyllipoteichoic acid (n=24), linked, N-acetyl-D-glucosamine + 24 proton + 24 UDP  (cytosol)
   Genes: ECD227_RS04435
   MetaNetX MNXR67458

15. isotetradecanoyl-lipoteichoic acid synthesis (n=24), linked, N-acetylglucosamine substituted, EC 2.7.8.-
   Isotetradecanoyllipoteichoic acid (n=24), linked, unsubstituted + 24 UDP-N-acetyl-alpha-D-glucosamine(2-) ⇌ 24 proton + Isotetradecanoyllipoteichoic acid (n=24), linked, N-acetyl-D-glucosamine + 24 UDP  (cytosol)
   Genes: ECD227_RS04435
   MetaNetX MNXR67459

16. isopentadecanoyl-lipoteichoic acid synthesis (n=24), linked, N-acetylglucosamine substituted, EC 2.7.8.-
   Isopentadecanoyllipoteichoic acid (n=24), linked, unsubstituted + 24 UDP-N-acetyl-alpha-D-glucosamine(2-) ⇌ 24 proton + Isopentadecanoyllipoteichoic acid (n=24), linked, N-acetyl-D-glucosamine + 24 UDP  (cytosol)
   Genes: ECD227_RS04435
   MetaNetX MNXR67460

17. isohexadecanoyl-lipoteichoic acid synthesis (n=24), linked, N-acetylglucosamine substituted, EC 2.7.8.-
   Isohexadecanoyllipoteichoic acid (n=24), linked, unsubstituted + 24 UDP-N-acetyl-alpha-D-glucosamine(2-) ⇌ 24 proton + Isohexadecanoyllipoteichoic acid (n=24), linked, N-acetyl-D-glucosamine + 24 UDP  (cytosol)
   Genes: ECD227_RS04435
   MetaNetX MNXR67462

18. isoheptadecanoyl-lipoteichoic acid synthesis (n=24), linked, N-acetylglucosamine substituted, EC 2.7.8.-
   Isoheptadecanoyllipoteichoic acid (n=24), linked, unsubstituted + 24 UDP-N-acetyl-alpha-D-glucosamine(2-) ⇌ 24 proton + Isoheptadecanoyllipoteichoic acid (n=24), linked, N-acetyl-D-glucosamine + 24 UDP  (cytosol)
   Genes: ECD227_RS04435
   MetaNetX MNXR67457

19. UDP-N-acetylenolpyruvoylglucosamine reductase, EC 1.1.1.158
   proton + Nicotinamide adenine dinucleotide phosphate - reduced + UDP-N-acetyl-3-O-(1-carboxyvinyl)-D-glucosamine → Nicotinamide adenine dinucleotide phosphate + UDP-N-acetylmuramate  (cytosol)
   Genes: ECD227_RS04210
   MetaNetX MNXR55988

20. UDP-N-acetylmuramoyl-L-alanine synthetase, EC 6.3.2.8
   L-alanine + ATP + UDP-N-acetylmuramate → ADP + proton + hydrogenphosphate + UDP-N-acetylmuramoyl-L-alanine  (cytosol)
   Genes: ECD227_RS20075
   MetaNetX MNXR55986

21. UDP-N-acetylmuramoyl-L-alanyl-D-glutamate synthetase, EC 6.3.2.9
   ATP + D-Glutamate + UDP-N-acetylmuramoyl-L-alanine → ADP + proton + hydrogenphosphate + UDP-N-acetylmuramoyl-L-alanyl-D-glutamate  (cytosol)
   Genes: ECD227_RS20090
   MetaNetX MNXR5205

22. UDP-N-acetylmuramoyl-L-alanyl-D-glutamyl-meso-2,6-diaminopimelate synthetase, EC 6.3.2.13
   meso-2,6-Diaminoheptanedioate + ATP + UDP-N-acetylmuramoyl-L-alanyl-D-glutamate → ADP + proton + hydrogenphosphate + UDP-N-acetylmuramoyl-L-alanyl-D-gamma-glutamyl-meso-2,6-diaminopimelate  (cytosol)
   Genes: ECD227_RS20105
   MetaNetX MNXR5186

23. UDP-N-acetylmuramoyl-L-alanyl-D-glutamyl-meso-2,6-diaminopimeloyl-D-alanyl-D-alanine synthetase, EC 6.3.2.15
   D-Alanyl-D-alanine + ATP + UDP-N-acetylmuramoyl-L-alanyl-D-gamma-glutamyl-meso-2,6-diaminopimelate → ADP + proton + hydrogenphosphate + UDP-N-acetylmuramoyl-L-alanyl-D-glutamyl-meso-2,6-diaminopimeloyl-D-alanyl-D-alanine  (cytosol)
   MetaNetX MNXR5251

24. phospho-N-acetylmuramoyl-pentapeptide-transferase (meso-2,6-diaminopimelate), EC 2.7.8.13
   Undecaprenyl phosphate + UDP-N-acetylmuramoyl-L-alanyl-D-glutamyl-meso-2,6-diaminopimeloyl-D-alanyl-D-alanine → Undecaprenyl-diphospho-N-acetylmuramoyl-L-alanyl-D-glutamyl-meso-2,6-diaminopimeloyl-D-alanyl-D-alanine + UMP  (cytosol)
   Genes: ECD227_RS20095
   MetaNetX MNXR4101

25. UDP-N-acetylglucosamine-N-acetylmuramyl-(pentapeptide)pyrophosphoryl-undecaprenol N-acetylglucosamine transferase, EC 2.4.1.227
   UDP-N-acetyl-alpha-D-glucosamine(2-) + Undecaprenyl-diphospho-N-acetylmuramoyl-L-alanyl-D-glutamyl-meso-2,6-diaminopimeloyl-D-alanyl-D-alanine → proton + Undecaprenyl-diphospho-N-acetylmuramoyl-(N-acetylglucosamine)-L-ala-D-glu-meso-2,6-diaminopimeloyl-D-ala-D-ala + UDP  (cytosol)
   Genes: ECD227_RS20080
   MetaNetX MNXR55985

26. glutamine synthetase (uaagmda), EC 6.3.1.2
   ATP + Ammonium + Undecaprenyl-diphospho-N-acetylmuramoyl-(N-acetylglucosamine)-L-ala-D-glu-meso-2,6-diaminopimeloyl-D-ala-D-ala → ADP + proton + hydrogenphosphate + Undecaprenyl-diphospho-N-acetylmuramoyl-(N-acetylglucosamine)-L-alanyl-D-glutaminyl-meso-2,6-diaminopimeloyl-D-alanyl-D-alanine  (cytosol)
   Genes: ECD227_RS03570
   MetaNetX MNXR83021

27. Peptidoglycan subunit synthesis
   Peptidoglycan polymer (n-1 subunits) + proton + Undecaprenyl-diphospho-N-acetylmuramoyl-(N-acetylglucosamine)-L-ala-D-glu-meso-2,6-diaminopimeloyl-D-ala-D-ala → Peptidoglycan polymer (n subunits) + Carbon dioxide + Undecaprenyl diphosphate  (cytosol)
   Genes: ECD227_RS19805 or ECD227_RS22600
   MetaNetX MNXR67415

28. undecaprenyl-diphosphatase, EC 3.6.1.27
   Water + Undecaprenyl diphosphate → proton + hydrogenphosphate + Undecaprenyl phosphate  (cytosol)
   Genes: ECD227_RS07500
   MetaNetX MNXR55989

29. UDP-N-acetylglucosamine:undecaprenylphosphate N-acetylglucosamine -1-phosphate transferase, EC 2.7.8.33
   UDP-N-acetyl-alpha-D-glucosamine(2-) + Undecaprenyl phosphate → UMP + Undecaprenyl diphospho N-acetyl-glucosamine  (cytosol)
   Genes: ECD227_RS04435
   MetaNetX MNXR81467

30. phospho-N-acetylmuramoyl-pentapeptide-transferase (gamma-glutamate), EC 2.7.8.13
   UDP-N-acetylmuramoyl-L-alanyl-gamma-D-glutamyl-L-lysyl-D-alanyl-D-alanine + Undecaprenyl phosphate → Undecaprenyl-diphospho-N-acetylmuramoyl-L-alanyl-gamma-D-glutamyl-L-lysyl-D-alanyl-D-alanine + UMP  (cytosol)
   Genes: ECD227_RS20095
   MetaNetX MNXR55822

31. UDP-N-acetylglucosamine-N-acetylmuramyl-(pentapeptide)pyrophosphoryl-undecaprenol N-acetylglucosamine transferase, EC 2.4.1.227
   Undecaprenyl-diphospho-N-acetylmuramoyl-L-alanyl-gamma-D-glutamyl-L-lysyl-D-alanyl-D-alanine + UDP-N-acetyl-alpha-D-glucosamine(2-) → proton + Undecaprenyl-diphospho-N-acetylmuramoyl-(N-acetylglucosamine)-L-alanyl-gamma-D-glutamyl-L-lysyl-D-alanyl-D-alanine + UDP  (cytosol)
   Genes: ECD227_RS20080
   MetaNetX MNXR55984

32. glutamine synthetase (uaaGgla), EC 6.3.1.2
   ATP + Ammonium + Undecaprenyl-diphospho-N-acetylmuramoyl-(N-acetylglucosamine)-L-alanyl-gamma-D-glutamyl-L-lysyl-D-alanyl-D-alanine → ADP + proton + hydrogenphosphate + Undecaprenyl-diphospho-N-acetylmuramoyl-(N-acetylglucosamine)-L-alanyl-D-isoglutaminyl-L-lysyl-D-alanyl-D-alanine  (cytosol)
   Genes: ECD227_RS03570
   MetaNetX MNXR83020

33. Undecaprenyl diphosphate synthase, EC 2.5.1.31
   Farnesyl diphosphate + 8 Isopentenyl diphosphate → 8 Diphosphate + Undecaprenyl diphosphate  (cytosol)
   Genes: ECD227_RS19685
   MetaNetX MNXR55990

34. URFGTT, EC 2.1.1.-
   2-Octaprenyl-6-methoxy-1,4-benzoquinone + S-Adenosyl-L-methionine → 2-Octaprenyl-3-methyl-6-methoxy-1,4-benzoquinone + S-Adenosyl-L-homocysteine + proton  (cytosol)
   Genes: 981367.3.2425_13.peg or 981367.3.3600_13.peg
   MetaNetX MNXR56039

Genes: ECD227_RS04435, 981367.3.3964_5_4.peg, ECD227_RS03570, ECD227_RS02590, ECD227_RS12435, ECD227_RS07490, ECD227_RS20095, ECD227_RS19805, ECD227_RS22600, 981367.3.3126_3.peg, ECD227_RS04465, ECD227_RS04470, ECD227_RS20105, ECD227_RS20080, ECD227_RS20090, ECD227_RS20075, ECD227_RS04210, ECD227_RS07500, ECD227_RS19685, 981367.3.2425_13.peg, 981367.3.3600_13.peg

Subsystem: Cell wall biosynthesis